# Starch and sucrose metabolism - Paenibacillus polymyxa E681
KEGG pathway ppy00500
Organism: Paenibacillus polymyxa E681 (Prokaryotes > Bacteria > Bacilli > Paenibacillus)
The steps and any description are KEGG's general ones. This genome's genes are matched to them by orthology.
Class: Metabolism > Carbohydrate metabolism

[Glycogen biosynthesis, glucose-1P => glycogen/starch (module M00854, complete in this genome)]
1) D-Glucose 1-phosphate => UDP-glucose. UTP + D-Glucose 1-phosphate <=> Diphosphate + UDP-glucose (R00289, EC 2.7.7.9). Catalysed by UTP--glucose-1-phosphate uridylyltransferase: PPE_00325, PPE_01123, PPE_04339.
2) UDP-glucose => Amylose. Reaction R00292. No gene is listed for this step.
3) From the substrate of step 1: D-Glucose 1-phosphate => ADP-glucose. ATP + D-Glucose 1-phosphate <=> Diphosphate + ADP-glucose (R00948, EC 2.7.7.27). Catalysed by glucose-1-phosphate adenylyltransferase: glgC (PPE_02061), PPE_02062, glgC (PPE_02517).
4) ADP-glucose => Amylose. ADP-glucose + Amylose <=> ADP + Amylose (R02421, EC 2.4.1.21). Catalysed by starch synthase: PPE_02515.
5) Amylose <=> Starch (R02110, EC 2.4.1.18). Catalysed by 1,4-alpha-glucan branching enzyme: PPE_02516.

[Glycogen degradation, glycogen => glucose-6P (module M00855, partly present)]
1) Starch => D-Glucose 1-phosphate. Starch + Orthophosphate <=> Amylose + D-Glucose 1-phosphate (R02111, EC 2.4.1.1). Catalysed by glycogen phosphorylase: PPE_02063; pullulanase: PPE_03536.
2) D-Glucose 1-phosphate <=> D-Glucose 6-phosphate (R08639, EC 5.4.2.2). Catalysed by phosphoglucomutase: PPE_04441.

[Further reactions]
- D-Glucose => D-Glucose 6-phosphate. ATP + D-Glucose <=> ADP + D-Glucose 6-phosphate (R00299, EC 2.7.1.2). Catalysed by glucokinase: PPE_00185, PPE_00345.
- beta-D-Glucose 1-phosphate <=> D-Glucose 6-phosphate (R11310, EC 5.4.2.6). Catalysed by beta-phosphoglucomutase: PPE_00248.
- D-Glucose 6-phosphate <=> D-Fructose 6-phosphate (R00771, EC 5.3.1.9). Catalysed by glucose-6-phosphate isomerase: pgi (PPE_01272).
- alpha,alpha'-Trehalose 6-phosphate => D-Glucose + D-Glucose 6-phosphate. H2O + alpha,alpha'-Trehalose 6-phosphate <=> D-Glucose + D-Glucose 6-phosphate (R00837, EC 3.2.1.93). Catalysed by trehalose-6-phosphate hydrolase: PPE_00604.
- alpha,alpha-Trehalose => alpha,alpha'-Trehalose 6-phosphate. alpha,alpha-Trehalose + Protein N(pi)-phospho-L-histidine <=> alpha,alpha'-Trehalose 6-phosphate + Protein histidine (R02780, EC 2.7.1.201). Catalysed by sugar PTS system EIIA component: PPE_00110; trehalose PTS system EIIBC or EIIBCA component: PPE_00605.
- Cellulose => Cellobiose. Cellulose + H2O <=> Cellulose + Cellobiose (R02886, EC 3.2.1.91). Catalysed by cellulose 1,4-beta-cellobiosidase: PPE_00999.
- Cellobiose => D-Glucose. Cellobiose + H2O <=> 2 D-Glucose (R00306, EC 3.2.1.21). Catalysed by beta-glucosidase: PPE_04570; beta-glucosidase: PPE_03696, PPE_04075.
- Cellobiose => D-Glucose 1-phosphate + D-Glucose. Cellobiose + Orthophosphate <=> D-Glucose 1-phosphate + D-Glucose (R00952, EC 2.4.1.20). Catalysed by cellobiose phosphorylase: PPE_02297.
- Cellobiose => 6-Phospho-beta-D-glucosyl-(1,4)-D-glucose. Protein N(pi)-phospho-L-histidine + Cellobiose <=> Protein histidine + 6-Phospho-beta-D-glucosyl-(1,4)-D-glucose (R11172, EC 2.7.1.205). Catalysed by cellobiose PTS system EIIA component: PPE_03811, PPE_04735; cellobiose PTS system EIIB component: PPE_03814, PPE_04736; cellobiose PTS system EIIC component: PPE_03812, PPE_04734.
- 6-Phospho-beta-D-glucosyl-(1,4)-D-glucose => D-Glucose 6-phosphate + D-Glucose. 6-Phospho-beta-D-glucosyl-(1,4)-D-glucose + H2O <=> D-Glucose + D-Glucose 6-phosphate (R00839, EC 3.2.1.86). Catalysed by 6-phospho-beta-glucosidase: PPE_03738; 6-phospho-beta-glucosidase: PPE_01625, PPE_02237, PPE_03372, PPE_03813, PPE_03955, PPE_04733.
- Cellulose => Cellodextrin. Cellulose + H2O <=> Cellulose + Cellodextrin (R11307, EC 3.2.1.4). Catalysed by endoglucanase: PPE_03461, PPE_03499, PPE_04163, PPE_04909.
- Cellodextrin => Cellobiose + D-Glucose. Cellodextrin + (n-2) H2O <=> (n-2) D-Glucose + Cellobiose (R02887, EC 3.2.1.21). Catalysed by beta-glucosidase: PPE_04570; beta-glucosidase: PPE_03696, PPE_04075.
- Cellodextrin <=> Cellobiose (R11308, EC 3.2.1.4, 3.2.1.91). Catalysed by endoglucanase: PPE_03461, PPE_03499, PPE_04163, PPE_04909; cellulose 1,4-beta-cellobiosidase: PPE_00999.
- Starch <=> Dextrin + Maltose (R02112, EC 3.2.1.1, 3.2.1.133). Catalysed by alpha-amylase: PPE_02348, PPE_04663, PPE_04705; cyclomaltodextrinase / maltogenic alpha-amylase / neopullulanase: PPE_00446.
- Maltose => D-Glucose + beta-D-Glucose 1-phosphate. Maltose + Orthophosphate <=> D-Glucose + beta-D-Glucose 1-phosphate (R01555, EC 2.4.1.8). Catalysed by maltose phosphorylase: PPE_00249.
- Maltose => Maltose 6'-phosphate. Protein N(pi)-phospho-L-histidine + Maltose <=> Protein histidine + Maltose 6'-phosphate (R04111, EC 2.7.1.208). Catalysed by sugar PTS system EIIA component: PPE_00110; maltose PTS system EIICB or EIICBA component: PPE_00251.
- Maltose 6'-phosphate => Maltose. Maltose 6'-phosphate + H2O <=> Maltose + Orthophosphate (R10486, EC 3.1.3.90). Catalysed by maltose 6'-phosphate phosphatase: PPE_00252.
- Dextrin => D-Glucose. Dextrin + H2O <=> D-Glucose + Dextrin (R01791, EC 3.2.1.10). Catalysed by oligo-1,6-glucosidase: PPE_00435.
- Cyclomaltodextrin => Maltodextrin. Cyclomaltodextrin + H2O <=> Maltodextrin (R03122, EC 3.2.1.54). Catalysed by cyclomaltodextrinase / maltogenic alpha-amylase / neopullulanase: PPE_00446.
- Maltodextrin => Maltose. Maltodextrin + H2O <=> Maltose (R11262, EC 3.2.1.1, 3.2.1.133). Catalysed by alpha-amylase: PPE_02348, PPE_04663, PPE_04705; cyclomaltodextrinase / maltogenic alpha-amylase / neopullulanase: PPE_00446.
- Sucrose => D-Glucose + D-Fructose. Sucrose + H2O <=> D-Fructose + D-Glucose (R00801, EC 3.2.1.10, 3.2.1.26). Catalysed by oligo-1,6-glucosidase: PPE_00435; beta-fructofuranosidase: PPE_00283, PPE_04158.
- D-Fructose => D-Fructose 6-phosphate. ATP + D-Fructose <=> ADP + D-Fructose 6-phosphate (R00760, EC 2.7.1.4). Catalysed by fructokinase: PPE_01402, PPE_01468.
- Sucrose => Sucrose 6-phosphate. Sucrose + Protein N(pi)-phospho-L-histidine <=> Sucrose 6-phosphate + Protein histidine (R00811, EC 2.7.1.211). Catalysed by sucrose PTS system EIIBCA or EIIBC component: PPE_00284, PPE_00698.
- Sucrose 6-phosphate => D-Fructose + D-Glucose 6-phosphate. Sucrose 6-phosphate + H2O <=> D-Fructose + D-Glucose 6-phosphate (R03921, EC 3.2.1.26). Catalysed by beta-fructofuranosidase: PPE_00283, PPE_04158.
- Isomaltose => D-Glucose. Isomaltose + H2O <=> alpha-D-Glucose + D-Glucose (R01718, EC 3.2.1.10). Catalysed by oligo-1,6-glucosidase: PPE_00435.
- Sucrose => Levan + D-Glucose. D-Glucose + Levan <=> Sucrose + Levan (R05140, EC 2.4.1.10). Catalysed by levansucrase: PPE_00681.
- Levan <=> Levanbiose (R11311, EC 3.2.1.65). Catalysed by levanase: PPE_00682, PPE_00980.
- beta-D-Glucoside => D-Glucose. beta-D-Glucoside + H2O <=> D-Glucose + ROH (R03527, EC 3.2.1.21). Catalysed by beta-glucosidase: PPE_04570; beta-glucosidase: PPE_03696, PPE_04075.

[Modules complete in this genome]
- Glycogen biosynthesis, glucose-1P => glycogen/starch (M00854)
